One subsystem of The Consensus Genome-Scale Metabolic Model of Yeast (hongzhonglu/digital_cell_course), a genome-scale metabolic model of Saccharomyces cerevisiae S288C: 71 reactions and 6 genes.

1. 3-dehydrosphinganine reductase, EC 1.1.1.102
   3-ketosphinganine + H+ + NADPH => NADP(+) + sphinganine  (endoplasmic reticulum)
   Genes: TSC10 [YBR265W]
   Evidence: PMID 18296751, 9804843
   Note: model.S(602,36) curated (PR #222)

2. sphingolipid long chain base kinase (sphinganine), EC 2.7.1.91
   ATP + sphinganine => ADP + H+ + sphinganine 1-phosphate  (endoplasmic reticulum)
   Genes: LCB5 [YLR260W] or LCB4 [YOR171C]
   Evidence: PMID 18296751, 9677363

3. sphinganine phosphate lyase, EC 4.1.2.27
   sphinganine 1-phosphate => hexadecanal + O-phosphoethanolamine  (endoplasmic reticulum)
   Genes: DPL1 [YDR294C]
   Evidence: PMID 18296751, 9334171

4. IPS phospholipase C, EC 3.1.4.-
   H2O + mannosylinositol phosphorylceramide A (C24) => ceramide-1 (C24) + mannose-1D-myo-inositol 1-phosphate  (endoplasmic reticulum)
   Genes: ISC1 [YER019W]
   Evidence: PMID 11006294, 18296751

5. ceramide-1 hydroxylase (24C), EC 1.-.-.-
   ceramide-1 (C24) + H+ + NADPH + oxygen => ceramide-2' (C24) + H2O + NADP(+)  (endoplasmic reticulum)
   Genes: SCS7 [YMR272C]
   Evidence: PMID 18296751, 9368039

6. IPS phospholipase C, EC 3.1.4.-
   H2O + mannosylinositol phosphorylceramide A (C26) => ceramide-1 (C26) + mannose-1D-myo-inositol 1-phosphate  (endoplasmic reticulum)
   Genes: ISC1 [YER019W]
   Evidence: PMID 11006294, 18296751

7. ceramide-1 hydroxylase (26C), EC 1.-.-.-
   ceramide-1 (C26) + H+ + NADPH + oxygen => ceramide-2' (C26) + H2O + NADP(+)  (endoplasmic reticulum)
   Genes: SCS7 [YMR272C]
   Evidence: PMID 18296751, 9368039

8. IPS phospholipase C, EC 3.1.4.-
   H2O + mannosylinositol phosphorylceramide B' (C24) => ceramide-2' (C24) + mannose-1D-myo-inositol 1-phosphate  (endoplasmic reticulum)
   Genes: ISC1 [YER019W]
   Evidence: PMID 11006294, 18296751

9. IPS phospholipase C, EC 3.1.4.-
   H2O + mannosylinositol phosphorylceramide B' (C26) => ceramide-2' (C26) + mannose-1D-myo-inositol 1-phosphate  (endoplasmic reticulum)
   Genes: ISC1 [YER019W]
   Evidence: PMID 11006294, 18296751

10. IPS phospholipase C, EC 3.1.4.-
   H2O + mannosylinositol phosphorylceramide B (C24) => ceramide-2 (C24) + mannose-1D-myo-inositol 1-phosphate  (endoplasmic reticulum)
   Genes: ISC1 [YER019W]
   Evidence: PMID 11006294, 18296751

11. ceramide-3 synthase (24C), EC 1.-.-.-
   ceramide-2 (C24) + H+ + NADPH + oxygen => ceramide-3 (C24) + H2O + NADP(+)  (endoplasmic reticulum)
   Genes: SCS7 [YMR272C]
   Evidence: PMID 18296751, 9368039

12. ceramide-4 synthase (24C), EC 1.-.-.-
   ceramide-3 (C24) + H+ + NADPH + oxygen => ceramide-4 (C24) + H2O + NADP(+)  (endoplasmic reticulum)
   Genes: SCS7 [YMR272C]
   Evidence: PMID 18296751, 9368039

13. IPS phospholipase C, EC 3.1.4.-
   H2O + mannosylinositol phosphorylceramide B (C26) => ceramide-2 (C26) + mannose-1D-myo-inositol 1-phosphate  (endoplasmic reticulum)
   Genes: ISC1 [YER019W]
   Evidence: PMID 11006294, 18296751

14. ceramide-3 synthase (26C), EC 1.-.-.-
   ceramide-2 (C26) + H+ + NADPH + oxygen => ceramide-3 (C26) + H2O + NADP(+)  (endoplasmic reticulum)
   Genes: SCS7 [YMR272C]
   Evidence: PMID 18296751, 9368039

15. ceramide-4 synthase (26C), EC 1.-.-.-
   ceramide-3 (C26) + H+ + NADPH + oxygen => ceramide-4 (C26) + H2O + NADP(+)  (endoplasmic reticulum)
   Genes: SCS7 [YMR272C]
   Evidence: PMID 18296751, 9368039

16. IPS phospholipase C, EC 3.1.4.-
   H2O + mannosylinositol phosphorylceramide C (C24) => ceramide-3 (C24) + mannose-1D-myo-inositol 1-phosphate  (endoplasmic reticulum)
   Genes: ISC1 [YER019W]
   Evidence: PMID 11006294, 18296751

17. IPS phospholipase C, EC 3.1.4.-
   H2O + mannosylinositol phosphorylceramide C (C26) => ceramide-3 (C26) + mannose-1D-myo-inositol 1-phosphate  (endoplasmic reticulum)
   Genes: ISC1 [YER019W]
   Evidence: PMID 11006294, 18296751

18. IPS phospholipase C, EC 3.1.4.-
   H2O + mannosylinositol phosphorylceramide D (C24) => ceramide-4 (C24) + mannose-1D-myo-inositol 1-phosphate  (endoplasmic reticulum)
   Genes: ISC1 [YER019W]
   Evidence: PMID 11006294, 18296751

19. IPS phospholipase C, EC 3.1.4.-
   H2O + mannosylinositol phosphorylceramide D (C26) => ceramide-4 (C26) + mannose-1D-myo-inositol 1-phosphate  (endoplasmic reticulum)
   Genes: ISC1 [YER019W]
   Evidence: PMID 11006294, 18296751

20. IPS phospholipase C, EC 3.1.4.-
   H2O + inositol phosphomannosylinositol phosphoceramide A (C24) => ceramide-1 (C24) + mannose-(1D-myo-inositol 1-phosphate)2  (endoplasmic reticulum)
   Genes: ISC1 [YER019W]
   Evidence: PMID 11006294, 18296751

21. IPS phospholipase C, EC 3.1.4.-
   H2O + inositol phosphomannosylinositol phosphoceramide A (C26) => ceramide-1 (C26) + mannose-(1D-myo-inositol 1-phosphate)2  (endoplasmic reticulum)
   Genes: ISC1 [YER019W]
   Evidence: PMID 11006294, 18296751

22. IPS phospholipase C, EC 3.1.4.-
   H2O + inositol phosphomannosylinositol phosphoceramide B' (C24) => ceramide-2' (C24) + mannose-(1D-myo-inositol 1-phosphate)2  (endoplasmic reticulum)
   Genes: ISC1 [YER019W]
   Evidence: PMID 11006294, 18296751

23. IPS phospholipase C, EC 3.1.4.-
   H2O + inositol phosphomannosylinositol phosphoceramide B' (C26) => ceramide-2' (C26) + mannose-(1D-myo-inositol 1-phosphate)2  (endoplasmic reticulum)
   Genes: ISC1 [YER019W]
   Evidence: PMID 11006294, 18296751

24. IPS phospholipase C, EC 3.1.4.-
   H2O + inositol phosphomannosylinositol phosphoceramide B (C24) => ceramide-2 (C24) + mannose-(1D-myo-inositol 1-phosphate)2  (endoplasmic reticulum)
   Genes: ISC1 [YER019W]
   Evidence: PMID 11006294, 18296751

25. IPS phospholipase C, EC 3.1.4.-
   H2O + inositol phosphomannosylinositol phosphoceramide B (C26) => ceramide-2 (C26) + mannose-(1D-myo-inositol 1-phosphate)2  (endoplasmic reticulum)
   Genes: ISC1 [YER019W]
   Evidence: PMID 11006294, 18296751

26. IPS phospholipase C, EC 3.1.4.-
   H2O + inositol phosphomannosylinositol phosphoceramide C (C24) => ceramide-3 (C24) + mannose-(1D-myo-inositol 1-phosphate)2  (endoplasmic reticulum)
   Genes: ISC1 [YER019W]
   Evidence: PMID 11006294, 18296751

27. IPS phospholipase C, EC 3.1.4.-
   H2O + inositol phosphomannosylinositol phosphoceramide C (C26) => ceramide-3 (C26) + mannose-(1D-myo-inositol 1-phosphate)2  (endoplasmic reticulum)
   Genes: ISC1 [YER019W]
   Evidence: PMID 11006294, 18296751

28. IPS phospholipase C, EC 3.1.4.-
   H2O + inositol phosphomannosylinositol phosphoceramide D (C24) => ceramide-4 (C24) + mannose-(1D-myo-inositol 1-phosphate)2  (endoplasmic reticulum)
   Genes: ISC1 [YER019W]
   Evidence: PMID 11006294, 18296751

29. IPS phospholipase C, EC 3.1.4.-
   H2O + inositol phosphomannosylinositol phosphoceramide D (C26) => ceramide-4 (C26) + mannose-(1D-myo-inositol 1-phosphate)2  (endoplasmic reticulum)
   Genes: ISC1 [YER019W]
   Evidence: PMID 11006294, 18296751

30. IPS phospholipase C, EC 3.1.4.-
   H2O + inositol-P-ceramide A (C24) => 1D-myo-inositol 3-phosphate + ceramide-1 (C24) + 2 H+  (mitochondrion)
   Genes: ISC1 [YER019W]
   Evidence: PMID 17880915, 18296751
   Note: model.S(606,481) curated (PR #222)

31. IPS phospholipase C, EC 3.1.4.-
   H2O + inositol-P-ceramide A (C26) => 1D-myo-inositol 3-phosphate + ceramide-1 (C26) + 2 H+  (mitochondrion)
   Genes: ISC1 [YER019W]
   Evidence: PMID 17880915, 18296751
   Note: model.S(606,482) curated (PR #222)

32. IPS phospholipase C, EC 3.1.4.-
   H2O + inositol-P-ceramide B' (C24) => 1D-myo-inositol 3-phosphate + ceramide-2' (C24) + 2 H+  (mitochondrion)
   Genes: ISC1 [YER019W]
   Evidence: PMID 17880915, 18296751
   Note: model.S(606,483) curated (PR #222)

33. IPS phospholipase C, EC 3.1.4.-
   H2O + inositol-P-ceramide B' (C26) => 1D-myo-inositol 3-phosphate + ceramide-2' (C26) + 2 H+  (mitochondrion)
   Genes: ISC1 [YER019W]
   Evidence: PMID 17880915, 18296751
   Note: model.S(606,484) curated (PR #222)

34. IPS phospholipase C, EC 3.1.4.-
   H2O + inositol-P-ceramide B (C24) => 1D-myo-inositol 3-phosphate + ceramide-2 (C24) + 2 H+  (mitochondrion)
   Genes: ISC1 [YER019W]
   Evidence: PMID 17880915, 18296751
   Note: model.S(606,485) curated (PR #222)

35. IPS phospholipase C, EC 3.1.4.-
   H2O + inositol-P-ceramide B (C26) => 1D-myo-inositol 3-phosphate + ceramide-2 (C26) + 2 H+  (mitochondrion)
   Genes: ISC1 [YER019W]
   Evidence: PMID 17880915, 18296751
   Note: model.S(606,486) curated (PR #222)

36. IPS phospholipase C, EC 3.1.4.-
   H2O + inositol-P-ceramide C (C24) => 1D-myo-inositol 3-phosphate + ceramide-3 (C24) + 2 H+  (mitochondrion)
   Genes: ISC1 [YER019W]
   Evidence: PMID 17880915, 18296751
   Note: model.S(606,487) curated (PR #222)

37. IPS phospholipase C, EC 3.1.4.-
   H2O + inositol-P-ceramide C (C26) => 1D-myo-inositol 3-phosphate + ceramide-3 (C26) + 2 H+  (mitochondrion)
   Genes: ISC1 [YER019W]
   Evidence: PMID 17880915, 18296751
   Note: model.S(606,488) curated (PR #222)

38. IPS phospholipase C, EC 3.1.4.-
   H2O + inositol-P-ceramide D (C24) => 1D-myo-inositol 3-phosphate + ceramide-4 (C24) + 2 H+  (mitochondrion)
   Genes: ISC1 [YER019W]
   Evidence: PMID 17880915, 18296751
   Note: model.S(606,489) curated (PR #222)

39. IPS phospholipase C, EC 3.1.4.-
   H2O + inositol-P-ceramide D (C26) => 1D-myo-inositol 3-phosphate + ceramide-4 (C26) + 2 H+  (mitochondrion)
   Genes: ISC1 [YER019W]
   Evidence: PMID 17880915, 18296751
   Note: model.S(606,490) curated (PR #222)

40. IPS phospholipase C, EC 3.1.4.-
   H2O + mannosylinositol phosphorylceramide A (C24) => ceramide-1 (C24) + mannose-1D-myo-inositol 1-phosphate  (mitochondrion)
   Genes: ISC1 [YER019W]
   Evidence: PMID 17880915, 18296751

41. IPS phospholipase C, EC 3.1.4.-
   H2O + mannosylinositol phosphorylceramide A (C26) => ceramide-1 (C26) + mannose-1D-myo-inositol 1-phosphate  (mitochondrion)
   Genes: ISC1 [YER019W]
   Evidence: PMID 17880915, 18296751

42. IPS phospholipase C, EC 3.1.4.-
   H2O + mannosylinositol phosphorylceramide B' (C24) => ceramide-2' (C24) + mannose-1D-myo-inositol 1-phosphate  (mitochondrion)
   Genes: ISC1 [YER019W]
   Evidence: PMID 17880915, 18296751

43. IPS phospholipase C, EC 3.1.4.-
   H2O + mannosylinositol phosphorylceramide B' (C26) => ceramide-2' (C26) + mannose-1D-myo-inositol 1-phosphate  (mitochondrion)
   Genes: ISC1 [YER019W]
   Evidence: PMID 17880915, 18296751

44. IPS phospholipase C, EC 3.1.4.-
   H2O + mannosylinositol phosphorylceramide B (C24) => ceramide-2 (C24) + mannose-1D-myo-inositol 1-phosphate  (mitochondrion)
   Genes: ISC1 [YER019W]
   Evidence: PMID 17880915, 18296751

45. IPS phospholipase C, EC 3.1.4.-
   H2O + mannosylinositol phosphorylceramide B (C26) => ceramide-2 (C26) + mannose-1D-myo-inositol 1-phosphate  (mitochondrion)
   Genes: ISC1 [YER019W]
   Evidence: PMID 17880915, 18296751

46. IPS phospholipase C, EC 3.1.4.-
   H2O + mannosylinositol phosphorylceramide C (C24) => ceramide-3 (C24) + mannose-1D-myo-inositol 1-phosphate  (mitochondrion)
   Genes: ISC1 [YER019W]
   Evidence: PMID 17880915, 18296751

47. IPS phospholipase C, EC 3.1.4.-
   H2O + mannosylinositol phosphorylceramide C (C26) => ceramide-3 (C26) + mannose-1D-myo-inositol 1-phosphate  (mitochondrion)
   Genes: ISC1 [YER019W]
   Evidence: PMID 17880915, 18296751

48. IPS phospholipase C, EC 3.1.4.-
   H2O + mannosylinositol phosphorylceramide D (C24) => ceramide-4 (C24) + mannose-1D-myo-inositol 1-phosphate  (mitochondrion)
   Genes: ISC1 [YER019W]
   Evidence: PMID 17880915, 18296751

49. IPS phospholipase C, EC 3.1.4.-
   H2O + mannosylinositol phosphorylceramide D (C26) => ceramide-4 (C26) + mannose-1D-myo-inositol 1-phosphate  (mitochondrion)
   Genes: ISC1 [YER019W]
   Evidence: PMID 17880915, 18296751

50. IPS phospholipase C, EC 3.1.4.-
   H2O + inositol phosphomannosylinositol phosphoceramide A (C24) => ceramide-1 (C24) + mannose-(1D-myo-inositol 1-phosphate)2  (mitochondrion)
   Genes: ISC1 [YER019W]
   Evidence: PMID 17880915, 18296751

51. IPS phospholipase C, EC 3.1.4.-
   H2O + inositol phosphomannosylinositol phosphoceramide A (C26) => ceramide-1 (C26) + mannose-(1D-myo-inositol 1-phosphate)2  (mitochondrion)
   Genes: ISC1 [YER019W]
   Evidence: PMID 17880915, 18296751

52. IPS phospholipase C, EC 3.1.4.-
   H2O + inositol phosphomannosylinositol phosphoceramide B' (C24) => ceramide-2' (C24) + mannose-(1D-myo-inositol 1-phosphate)2  (mitochondrion)
   Genes: ISC1 [YER019W]
   Evidence: PMID 17880915, 18296751

53. IPS phospholipase C, EC 3.1.4.-
   H2O + inositol phosphomannosylinositol phosphoceramide B' (C26) => ceramide-2' (C26) + mannose-(1D-myo-inositol 1-phosphate)2  (mitochondrion)
   Genes: ISC1 [YER019W]
   Evidence: PMID 17880915, 18296751

54. IPS phospholipase C, EC 3.1.4.-
   H2O + inositol phosphomannosylinositol phosphoceramide B (C24) => ceramide-2 (C24) + mannose-(1D-myo-inositol 1-phosphate)2  (mitochondrion)
   Genes: ISC1 [YER019W]
   Evidence: PMID 17880915, 18296751

55. IPS phospholipase C, EC 3.1.4.-
   H2O + inositol phosphomannosylinositol phosphoceramide B (C26) => ceramide-2 (C26) + mannose-(1D-myo-inositol 1-phosphate)2  (mitochondrion)
   Genes: ISC1 [YER019W]
   Evidence: PMID 17880915, 18296751

56. IPS phospholipase C, EC 3.1.4.-
   H2O + inositol phosphomannosylinositol phosphoceramide C (C24) => ceramide-3 (C24) + mannose-(1D-myo-inositol 1-phosphate)2  (mitochondrion)
   Genes: ISC1 [YER019W]
   Evidence: PMID 17880915, 18296751

57. IPS phospholipase C, EC 3.1.4.-
   H2O + inositol phosphomannosylinositol phosphoceramide C (C26) => ceramide-3 (C26) + mannose-(1D-myo-inositol 1-phosphate)2  (mitochondrion)
   Genes: ISC1 [YER019W]
   Evidence: PMID 17880915, 18296751

58. IPS phospholipase C, EC 3.1.4.-
   H2O + inositol phosphomannosylinositol phosphoceramide D (C24) => ceramide-4 (C24) + mannose-(1D-myo-inositol 1-phosphate)2  (mitochondrion)
   Genes: ISC1 [YER019W]
   Evidence: PMID 17880915, 18296751

59. IPS phospholipase C, EC 3.1.4.-
   H2O + inositol phosphomannosylinositol phosphoceramide D (C26) => ceramide-4 (C26) + mannose-(1D-myo-inositol 1-phosphate)2  (mitochondrion)
   Genes: ISC1 [YER019W]
   Evidence: PMID 17880915, 18296751

60. IPS phospholipase C, EC 3.1.4.-
   H2O + inositol-P-ceramide A (C24) => 1D-myo-inositol 1-phosphate + ceramide-1 (C24) + 2 H+  (endoplasmic reticulum)
   Genes: ISC1 [YER019W]
   Evidence: PMID 11006294, 18296751
   Note: model.S(602,511) curated (PR #222)

61. IPS phospholipase C, EC 3.1.4.-
   H2O + inositol-P-ceramide A (C26) => 1D-myo-inositol 1-phosphate + ceramide-1 (C26) + 2 H+  (endoplasmic reticulum)
   Genes: ISC1 [YER019W]
   Evidence: PMID 11006294, 18296751
   Note: model.S(602,512) curated (PR #222)

62. IPS phospholipase C, EC 3.1.4.-
   H2O + inositol-P-ceramide B' (C24) => 1D-myo-inositol 1-phosphate + ceramide-2' (C24) + 2 H+  (endoplasmic reticulum)
   Genes: ISC1 [YER019W]
   Evidence: PMID 11006294, 18296751
   Note: model.S(602,513) curated (PR #222)

63. IPS phospholipase C, EC 3.1.4.-
   H2O + inositol-P-ceramide B' (C26) => 1D-myo-inositol 1-phosphate + ceramide-2' (C26) + 2 H+  (endoplasmic reticulum)
   Genes: ISC1 [YER019W]
   Evidence: PMID 11006294, 18296751
   Note: model.S(602,514) curated (PR #222)

64. IPS phospholipase C, EC 3.1.4.-
   H2O + inositol-P-ceramide B (C24) => 1D-myo-inositol 1-phosphate + ceramide-2 (C24) + 2 H+  (endoplasmic reticulum)
   Genes: ISC1 [YER019W]
   Evidence: PMID 11006294, 18296751
   Note: model.S(602,515) curated (PR #222)

65. IPS phospholipase C, EC 3.1.4.-
   H2O + inositol-P-ceramide B (C26) => 1D-myo-inositol 1-phosphate + ceramide-2 (C26) + 2 H+  (endoplasmic reticulum)
   Genes: ISC1 [YER019W]
   Evidence: PMID 11006294, 18296751
   Note: model.S(602,516) curated (PR #222)

66. IPS phospholipase C, EC 3.1.4.-
   H2O + inositol-P-ceramide C (C24) => 1D-myo-inositol 1-phosphate + ceramide-3 (C24) + 2 H+  (endoplasmic reticulum)
   Genes: ISC1 [YER019W]
   Evidence: PMID 11006294, 18296751
   Note: model.S(602,517) curated (PR #222)

67. IPS phospholipase C, EC 3.1.4.-
   H2O + inositol-P-ceramide C (C26) => 1D-myo-inositol 1-phosphate + ceramide-3 (C26) + 2 H+  (endoplasmic reticulum)
   Genes: ISC1 [YER019W]
   Evidence: PMID 11006294, 18296751
   Note: model.S(602,518) curated (PR #222)

68. IPS phospholipase C, EC 3.1.4.-
   H2O + inositol-P-ceramide D (C24) => 1D-myo-inositol 1-phosphate + ceramide-4 (C24) + 2 H+  (endoplasmic reticulum)
   Genes: ISC1 [YER019W]
   Evidence: PMID 11006294, 18296751
   Note: model.S(602,519) curated (PR #222)

69. IPS phospholipase C, EC 3.1.4.-
   H2O + inositol-P-ceramide D (C26) => 1D-myo-inositol 1-phosphate + ceramide-4 (C26) + 2 H+  (endoplasmic reticulum)
   Genes: ISC1 [YER019W]
   Evidence: PMID 11006294, 18296751
   Note: model.S(602,520) curated (PR #222)

70. sphingolipid long chain base kinase (phytosphingosine), EC 2.7.1.91
   ATP + phytosphingosine => ADP + H+ + phytosphingosine 1-phosphate  (endoplasmic reticulum)
   Genes: LCB5 [YLR260W] or LCB4 [YOR171C]
   Evidence: PMID 18296751, 9677363

71. Phytosphingosine phosphate lyase, EC 4.1.2.27
   phytosphingosine 1-phosphate => 2-hydroxyhexadecanal + O-phosphoethanolamine  (endoplasmic reticulum)
   Genes: DPL1 [YDR294C]
   Evidence: PMID 18296751, 9334171

Genes: TSC10, SCS7, ISC1, DPL1, LCB5, LCB4

Subsystem: Sphingolipid metabolism